Path2Models BMID000000142588: Citrate cycle (TCA cycle)
Organism: Terriglobus roseus (strain DSM 18391 / NRRL B-41598 / KBS 63)
24 reactions and 22 genes.
The model assigns no subsystems; reactions are grouped by the KEGG pathway of their KEGG reaction, so a group may be only a fragment of its pathway. Arrows are two-way because the pipeline did not curate directions.

- H(+) + oxalatosuccinate(3-) <=> CO(2) + 2-oxoglutarate in the intracellular. oxalosuccinate carboxy-lyase (2-oxoglutarate-forming) (EC 1.1.1.41, 1.1.1.42, 4.1.1.-), encoded by Terro_0475.
- 2 H(+) + 2-oxoglutarate + Thiamine diphosphate <=> CO(2) + 3-Carboxy-1-hydroxypropyl-ThPP in the intracellular. R00621 (EC 1.2.4.2), encoded by Terro_3844 or Terro_0151 or Terro_0155.
- [Dihydrolipoyllysine-residue succinyltransferase] S-succinyldihydrolipoyllysine + Thiamine diphosphate <=> 3-Carboxy-1-hydroxypropyl-ThPP + Enzyme N6-(lipoyl)lysine in the intracellular. R03316 (EC 1.2.4.2), encoded by Terro_3844 or Terro_0151 or Terro_0155.
- H(+) + [Dihydrolipoyllysine-residue acetyltransferase] S-acetyldihydrolipoyllysine + Thiamine diphosphate <=> 2-Hydroxyethyl-ThPP + Enzyme N6-(lipoyl)lysine in the intracellular. R03270 (EC 1.2.4.1), encoded by Terro_1461 or Terro_0155.
- H(+) + H(+) + pyruvate + Thiamine diphosphate <=> CO(2) + 2-Hydroxyethyl-ThPP in the intracellular. pyruvate:thiamin diphosphate acetaldehydetransferase (decarboxylating) (EC 1.2.4.1, 2.2.1.6, 4.1.1.1), encoded by Terro_1461 or Terro_0977 or Terro_1631 or Terro_3481 or Terro_3483 or Terro_0155.
- H(+) + oxaloacetate + GTP <=> CO(2) + GDP(2-) + phosphoenolpyruvate in the intracellular. GTP:oxaloacetate carboxy-lyase (adding GTP;phosphoenolpyruvate-forming) (EC 4.1.1.32), encoded by Terro_4338 or Terro_0462.
- H(+) + CO(2) + phosphoenolpyruvate + IDP <=> ITP(3-) + oxaloacetate in the intracellular. ITP:oxaloacetate carboxy-lyase (adding ITP; phosphoenolpyruvate-forming) (EC 4.1.1.32, 4.1.1.49), encoded by Terro_4338 or Terro_0462.
- H(+) + phosphate + IDP + succinyl-CoA(5-) <=> CoA + succinate(2-) + ITP(3-) in the intracellular. Succinate:CoA ligase (IDP-forming) (EC 6.2.1.4), encoded by Terro_0792 or Terro_0793.
- ADP + phosphate + succinyl-CoA(5-) <=> CoA + succinate(2-) + ATP in the intracellular. Succinate:CoA ligase (ADP-forming) (EC 6.2.1.4, 6.2.1.5), encoded by Terro_0792 or Terro_0793.
- H(+) + CoA + succinate(2-) + GTP <=> GDP(2-) + phosphate + succinyl-CoA(5-) in the intracellular. Succinate:CoA ligase (GDP-forming) (EC 6.2.1.4), encoded by Terro_0792 or Terro_0793.
- dihydrolipoylprotein + succinyl-CoA(5-) <=> CoA + [Dihydrolipoyllysine-residue succinyltransferase] S-succinyldihydrolipoyllysine in the intracellular. succinyl-CoA:enzyme N6-(dihydrolipoyl)lysine S-succinyltransferase (EC 2.3.1.61), encoded by Terro_0151 or Terro_0155 or Terro_3844.
- 2 H(+) + CO(2) + 2 reduced ferredoxin + succinyl-CoA(5-) <=> CoA + 2 oxidized ferredoxin + 2-oxoglutarate in the intracellular. 2-oxoglutarate:ferredoxin oxidoreductase (decarboxylating) (EC 1.2.7.3), encoded by Terro_0151 or Terro_0155 or Terro_3844.
- NAD(+) + isocitrate(3-) <=> NADH(2-) + CO(2) + 2-oxoglutarate in the intracellular. Isocitrate:NAD+ oxidoreductase (decarboxylating) (EC 1.1.1.286, 1.1.1.41), encoded by Terro_0475.
- H(+) + CO(2) + reduced ferredoxin + acetyl-CoA(4-) <=> CoA + oxidized ferredoxin + pyruvate in the intracellular. pyruvate:ferredoxin 2-oxidoreductase (CoA-acetylating) (EC 1.2.7.-, 1.2.7.1), encoded by Terro_0155 or Terro_1461.
- CO(2) + ADP + phosphoenolpyruvate <=> ATP + oxaloacetate in the intracellular. ATP:oxaloacetate carboxy-lyase (transphosphorylating;phosphoenolpyruvate-forming) (EC 4.1.1.49), encoded by Terro_0462 or Terro_4338.
- H2O + acetyl-CoA(4-) + oxaloacetate <=> H(+) + CoA + citrate in the intracellular. acetyl-CoA:oxaloacetate C-acetyltransferase (thioester-hydrolysing) (EC 2.3.3.1, 2.3.3.3, 4.1.3.7), encoded by Terro_0975 or Terro_3552.
- H2O + cis-aconitate(3-) <=> citrate in the intracellular. citrate hydro-lyase (cis-aconitate-forming) (EC 4.2.1.3, 4.2.1.4), encoded by Terro_4094.
- CoA + citrate + ATP <=> acetyl-CoA(4-) + oxaloacetate + ADP + phosphate in the intracellular. acetyl-CoA:oxaloacetate C-acetyltransferase [(pro-S)-carboxymethyl-forming, ADP-phosphorylating] (EC 2.3.3.8, 4.1.3.6), encoded by Terro_0975 or Terro_3552.
- dihydrolipoylprotein + acetyl-CoA(4-) <=> CoA + [Dihydrolipoyllysine-residue acetyltransferase] S-acetyldihydrolipoyllysine in the intracellular. acetyl-CoA:enzyme N6-(dihydrolipoyl)lysine S-acetyltransferase (EC 2.3.1.12), encoded by Terro_0155 or Terro_1461.
- H(+) + NADH(2-) + Enzyme N6-(lipoyl)lysine <=> dihydrolipoylprotein + NAD(+) in the intracellular. enzyme N6-(dihydrolipoyl)lysine:NAD+ oxidoreductase (EC 1.8.1.4), encoded by Terro_0155 or Terro_0151 or Terro_3844 or Terro_1994 or Terro_2360 or Terro_1461.
- succinate(2-) + Ubiquinone <=> Ubiquinol + fumarate(2-) in the intracellular. Succinate:ubiquinone oxidoreductase (EC 1.3.5.1), encoded by Terro_1072 or Terro_1073 or Terro_1074.
- H2O + fumarate(2-) <=> (S)-malate in the intracellular. (S)-malate hydro-lyase (fumarate-forming) (EC 4.2.1.2), encoded by Terro_2728.
- H(+) + oxalatosuccinate(3-) + NADPH <=> NADP(+) + isocitrate(3-) in the intracellular. Isocitrate:NADP+ oxidoreductase (EC 1.1.1.42), encoded by Terro_0475.
- H2O + cis-aconitate(3-) <=> isocitrate(3-) in the intracellular. isocitrate hydro-lyase (cis-aconitate-forming) (EC 4.2.1.3), encoded by Terro_4094.